EMBL GEMs Pseudomonas protegens CHA0: Membrane Metabolism
Organism: Pseudomonas protegens CHA0
10 reactions and 3 genes.
The model file names no subsystems; reactions are grouped by the subsystem or pathway that their identifiers have in BiGG, VMH, KEGG or MetaCyc, so a group may be only a fragment of its pathway.

1. FASm220
   3 H+ + (S)-Methylmalonyl-CoA + 2 NADPH + Arachidic acid => CO2 + CoA + H2O + 2 NADP+ + Methyl behenic acid  (cytosol)
   Genes: PPRCHA0_RS14600 [WP_015635457_1]

2. FASm240
   3 H+ + (S)-Methylmalonyl-CoA + 2 NADPH + Methyl behenic acid => CO2 + CoA + H2O + 2 NADP+ + Dimethyl lignoceric acid  (cytosol)
   Genes: PPRCHA0_RS14600 [WP_015635457_1]

3. FASm260
   3 H+ + (S)-Methylmalonyl-CoA + 2 NADPH + Dimethyl lignoceric acid => CO2 + CoA + H2O + 2 NADP+ + Tri-methyl hexacosanoate  (cytosol)
   Genes: PPRCHA0_RS14600 [WP_015635457_1]

4. FASm280
   3 H+ + (S)-Methylmalonyl-CoA + 2 NADPH + Tri-methyl hexacosanoate => CO2 + CoA + H2O + 2 NADP+ + Tetra-methyl octacosanoate  (cytosol)
   Genes: PPRCHA0_RS14600 [WP_015635457_1]

5. PDIMAS
   2 H+ + 2 Tetra-methyl octacosanoate + Phthiocerol A => 2 H2O + Phthiocerol dimycocerosate A (Mtb)  (cytosol)
   Genes: WP_015633758.1

6. ARACHTA
   Acyl carrier protein + Arachidyl coenzyme A <=> CoA + Eicosanoyl-ACP (n-C20:0)  (cytosol)

7. PREPTHS
   14 H+ + 2 Malonyl-CoA + 2 (S)-Methylmalonyl-CoA + 10 NADPH + Eicosanoyl-ACP (n-C20:0) => 2 CO2 + 4 CoA + 5 H2O + 10 NADP+ + Phthiocerol precursor bound ACP  (cytosol)

8. PREPHACPH
   H2O + Phthiocerol precursor bound ACP => Acyl carrier protein + H+ + Phthiocerol precursor  (cytosol)
   Genes: PPRCHA0_RS18070 [WP_015635958_1]

9. PHTHDLS
   H+ + Phthiocerol precursor => CO2 + Phthiodolone  (cytosol)

10. PHTHS
   S-Adenosyl-L-methionine + NADPH + Phthiodolone => S-Adenosyl-L-homocysteine + NADP+ + Phthiocerol A  (cytosol)